376_genome (pavan-kumar-s/community_modelling): pyruvate fermentation to ethanol I
Organism: an organism or community that the file does not name
21 reactions and 4 genes.

reaction | equation | compartment | EC | gene rule | PMID
rxn00157_c0: Acetyl-CoA:formate C-acetyltransferase | Pyruvate + CoA → Acetyl-CoA + Formate | cytosol | 2.3.1.54 | NODE_2_296449_298656 | -
rxn00171_c0: acetaldehyde:NAD+ oxidoreductase (CoA-acetylating) | NAD + CoA + Acetaldehyde ⇌ H+ + NADH + Acetyl-CoA | cytosol | 1.2.1.10 | - | -
rxn00543_c0: Ethanol:NAD+ oxidoreductase | NAD + Ethanol ⇌ H+ + NADH + Acetaldehyde | cytosol | 1.1.1.1 | NODE_1_1353937_1355085 | -
rxn00763_c0: Glycerol:NAD+ oxidoreductase | NAD + Glycerol ⇌ H+ + NADH + D-Glyceraldehyde | cytosol | 1.1.1.1 | NODE_1_1353937_1355085 or NODE_2_241252_242076 or NODE_6_270211_269405 | -
rxn00869_c0: butanal:NAD+ oxidoreductase (CoA-acylating) | NAD + CoA + Butanal ⇌ H+ + NADH + Butyryl-CoA | cytosol | 1.2.1.10 | - | -
rxn01530_c0: Retinol:NAD+ oxidoreductase | NAD + Retinol ⇌ H+ + NADH + Retinal | cytosol | 1.1.1.1 | NODE_1_1353937_1355085 | -
rxn01710_c0: Propane-1,3-diol:NAD+ 1-oxidoreductase | H+ + NADH + Propanal ⇌ NAD + Optal | cytosol | 1.1.1.1 | NODE_1_1353937_1355085 | -
rxn01902_c0: Phenylethylalcohol:NAD+ oxidoreductase | NAD + 2-phenylethanol ⇌ H+ + NADH + alpha-Tolualdehyde | cytosol | 1.1.1.1 | NODE_1_1353937_1355085 | -
rxn02996_c0: 4-Hydroxyphenylethanol:NAD+ oxidoreductase | NAD + Tyrosol ⇌ H+ + NADH + 4-Hydroxyphenylacetaldehyde | cytosol | 1.1.1.1 | NODE_1_1353937_1355085 | -
rxn03282_c0: rxn03282 | NAD + 5beta-Cholestane-3alpha,7alpha,26-triol ⇌ H+ + NADH + 3alpha,7alpha-Dihydroxy-5beta-cholestan-26-al | cytosol | 1.1.1.1 | NODE_1_1353937_1355085 | -
rxn03333_c0: 3,4-Dihydroxyphenylethyleneglycol:NAD+ oxidoreductase | NAD + 3,4-Dihydroxyphenylethyleneglycol ⇌ H+ + NADH + 3,4-Dihydroxymandelaldehyde | cytosol | 1.1.1.1 | NODE_1_1353937_1355085 | -
rxn03955_c0: 3-Methylbutanol:NAD(P) oxidoreductase | NAD + Isoamyl alcohol ⇌ H+ + NADH + 3-Methylbutanal | cytosol | 1.1.1.1 | NODE_1_1353937_1355085 | -
rxn04726_c0: 1-hydroxymethylnaphthalene:NAD+ oxidoreductase | NAD + 1-Naphthalenemethanol ⇌ H+ + NADH + 1-Naphthaldehyde | cytosol | 1.1.1.1 | NODE_1_1353937_1355085 | -
rxn04736_c0: (2-naphthyl)methanol:NAD+ oxidoreductase | NAD + (2-Naphthyl)methanol ⇌ H+ + NADH + 2-Naphthaldehyde | cytosol | 1.1.1.1 | NODE_1_1353937_1355085 | -
rxn04794_c0: propanoyl-CoA:formate C-propanoyltransferase | CoA + 2-Oxobutyrate → Formate + Propionyl-CoA | cytosol | 2.3.1.54 | NODE_2_296449_298656 | -
rxn04908_c0: Trichloroethanol:NAD+ oxidoreductase | H+ + NADH + Chloral hydrate → H2O + NAD + Trichloroethanol | cytosol | 1.1.1.1 | NODE_1_1353937_1355085 | -
rxn11809_c0: alcophosphamide:NAD+ oxidoreductase | H+ + NADH + Aldophosphamide ⇌ NAD + Alcophosphamide | cytosol | 1.1.1.1 | NODE_1_1353937_1355085 | -
rxn11834_c0: 2-phenyl-1,3-propanediol monocarbamate:NAD+ oxidoreductase | NAD + 2-Phenyl-1,3-propanediol monocarbamate ⇌ H+ + NADH + 3-Carbamoyl-2-phenylpropionaldehyde | cytosol | 1.1.1.1 | NODE_1_1353937_1355085 | -
rxn11838_c0: 4-hydroxy-5-phenyltetrahydro-1,3-oxazin-2-one:NAD+ oxidoreductase | NAD + 4-Hydroxy-5-phenyltetrahydro-1,3-oxazin-2-one ⇌ H+ + NADH + 5-Phenyl-1,3-oxazinane-2,4-dione | cytosol | 1.1.1.1 | NODE_1_1353937_1355085 | -
rxn14054_c0: trans-3-Chloro-2-propene-1-ol:NAD+ oxidoreductase | NAD + trans-3-Chloro-2-propene-1-ol ⇌ H+ + NADH + 3-Chloroallyl aldehyde | cytosol | 1.1.1.1 | NODE_1_1353937_1355085 | -
rxn14089_c0: cis-3-Chloro-2-propene-1-ol:NAD+ oxidoreductase | NAD + cis-3-Chloro-2-propene-1-ol ⇌ H+ + NADH + cis-3-Chloroallyl aldehyde | cytosol | 1.1.1.1 | NODE_1_1353937_1355085 | -

Genes: NODE_2_296449_298656, NODE_1_1353937_1355085, NODE_2_241252_242076, NODE_6_270211_269405